One subsystem of Generated from BioCyc Pathway/Genome Database (SystemsBioinformatics/pub-data), a genome-scale metabolic model of Lactiplantibacillus plantarum WCFS1: 3 reactions and 1 gene.

reaction | equation | compartment | EC | gene rule | PMID
RXN-7605 | a demethylated methyl donor + S-adenosyl-L-methionine -> a methylated methyl donor + S-adenosyl-L-homocysteine + H+ | CCO-CYTOSOL | 2.1.1.- | - | -
S-Adenosyl-L-homocysteine homocysteinylribohydrolase | S-adenosyl-L-homocysteine + H2O -> S-ribosyl-L-homocysteine + adenine | CCO-CYTOSOL | 3.2.2.9 | - | -
S-(5-deoxy-D-ribos-5-yl)-L-homocysteine homocysteine-lyase | S-ribosyl-L-homocysteine -> autoinducer 2 + L-homocysteine | CCO-CYTOSOL | 4.4.1.21 | lp_0774 | -

Subsystem: PWY-6151, PWY-I9